Benzoate degradation in Escherichia coli 99 0741
Subsystem of AGORA2 Escherichia coli 99 0741, a genome-scale metabolic model of Escherichia coli 99 0741, version 2.01. It holds 3 reactions and 2 genes.

- CoA + 3-Oxoadipyl-CoA => Acetyl-CoA + Succinyl-CoA in the cytosol. 3-oxoadipyl-CoA thiolase (EC 2.3.1.174), no gene assigned.
- cis-1,2-dihydroxycyclohexa-3,5-diene-1-carboxylate + NAD+ => Catechol + CO2 + H+ + NADH in the cytosol. 1,2-dihydrodihydroxybenzoate dehydrogenase (EC 1.3.1.25), encoded by WP_000347664.1.
- Benzoylformate + H+ <=> Benzaldehyde + CO2 in the cytosol. benzoylformate carboxy-lyase, encoded by EC970259_RS04670.